# Glycerophospholipid metabolism - Bacillus thuringiensis serovar thuringiensis IS5056
KEGG pathway btht00564
Organism: Bacillus thuringiensis serovar thuringiensis IS5056 (Prokaryotes > Bacteria > Bacilli > Bacillus)
The steps and any description are KEGG's general ones. This genome's genes are matched to them by orthology.
Only part of this genome's gene assignments is listed here.
Class: Metabolism > Lipid metabolism

Reactions:
  Phosphatidylcholine => Choline phosphate + 1,2-Diacyl-sn-glycerol. Phosphatidylcholine + H2O <=> 1,2-Diacyl-sn-glycerol + Choline phosphate (R01312, EC 3.1.4.3). Catalysed by phospholipase C: H175_ch0605.
  sn-Glycero-3-phosphocholine => sn-Glycerol 3-phosphate + Choline. sn-Glycero-3-phosphocholine + H2O <=> Choline + sn-Glycerol 3-phosphate (R01030, EC 3.1.4.46). Catalysed by glycerophosphoryl diester phosphodiesterase: H175_ch0517, H175_ch3485.
  sn-Glycerol 3-phosphate <=> Glycerone phosphate. sn-Glycerol 3-phosphate + NAD+ <=> Glycerone phosphate + NADH + H+ (R00842, EC 1.1.1.94). Catalysed by glycerol-3-phosphate dehydrogenase (NAD(P)+): H175_ch1450.
  sn-Glycerol 1-phosphate => Heptaprenylglyceryl phosphate. sn-Glycerol 1-phosphate + all-trans-Heptaprenyl diphosphate <=> Heptaprenylglyceryl phosphate + Diphosphate (R12699, EC 2.5.1.-). Catalysed by heptaprenylglyceryl phosphate synthase: H175_ch0282.
  sn-Glycerol 3-phosphate <=> Glycerone phosphate. sn-Glycerol 3-phosphate + NADP+ <=> Glycerone phosphate + NADPH + H+ (R00844, EC 1.1.1.94). Catalysed by glycerol-3-phosphate dehydrogenase (NAD(P)+): H175_ch1450.
  sn-Glycerol 3-phosphate => 1-Acyl-sn-glycerol 3-phosphate. Acyl phosphate + sn-Glycerol 3-phosphate <=> 1-Acyl-sn-glycerol 3-phosphate + Orthophosphate (R12241, EC 2.3.1.275). Catalysed by acyl phosphate:glycerol-3-phosphate acyltransferase: H175_ch3609.
  Phosphatidylethanolamine => Ethanolamine phosphate + 1,2-Diacyl-sn-glycerol. Phosphatidylethanolamine + H2O <=> 1,2-Diacyl-sn-glycerol + Ethanolamine phosphate (R02052, EC 3.1.4.3). Catalysed by phospholipase C: H175_ch0605.
  sn-Glycero-3-phosphoethanolamine => Ethanolamine + sn-Glycerol 3-phosphate. sn-Glycero-3-phosphoethanolamine + H2O <=> Ethanolamine + sn-Glycerol 3-phosphate (R01470, EC 3.1.4.46). Catalysed by glycerophosphoryl diester phosphodiesterase: H175_ch0517, H175_ch3485.
  Phosphatidylglycerol => 1,2-Diacyl-sn-glycerol + 1,2-Diacyl-sn-glycerol. Phosphatidylglycerol + H2O <=> 1,2-Diacyl-sn-glycerol + sn-Glycerol 3-phosphate (R02027, EC 3.1.4.3). Catalysed by phospholipase C: H175_ch0605.
